Drug metabolism in Enterococcus faecium UAA825
Subsystem of AGORA2 Enterococcus faecium UAA825, a genome-scale metabolic model of Enterococcus faecium UAA825, version 2.01. It holds 4 reactions and 2 genes.

1. Chloramphenicol Microbiota nitroreduction (CAP_NR)
   Chloramphenicol + H+ + NADPH <-> H2O + NADP+ + Nitrosochloramphenicol  (cytosol)
   Genes: 1157464.3.1038.peg

2. Clonazepam Microbiota nitroreduction (CZP_NR)
   Clonazepam + 3 H+ + 3 NADPH <-> 7-Aminoclonazepam + 2 H2O + 3 NADP+  (cytosol)
   Genes: 1157464.3.1038.peg

3. Cytidine Deaminase (Gemcitabine) (DFDCYTDD)
   Gemcitabine + H2O + H+ -> 2,2-Difluorodeoxyuridine + Ammonium  (cytosol)
   Genes: 1157464.3.60.peg

4. Nitrazepam Microbiota nitroreduction (NZP_NR)
   3 H+ + 3 NADPH + Nitrazepam, Benzalin, Neozepam <-> 7-Amino Nitrozepam + 2 H2O + 3 NADP+  (cytosol)
   Genes: 1157464.3.1038.peg

Genes: 1157464.3.1038.peg, 1157464.3.60.peg